One carbon pool by folate in Thermovibrio ammonificans (strain DSM 15698 / JCM 12110 / HB-1)
Subsystem of Path2Models BMID000000141844, a genome-scale metabolic model of Thermovibrio ammonificans (strain DSM 15698 / JCM 12110 / HB-1). It holds 20 reactions and 20 genes.
The model assigns no subsystems; reactions are grouped by the KEGG pathway of their KEGG reaction, so a group may be only a fragment of its pathway. Arrows are two-way because the pipeline did not curate directions.

1. 5,10-methylenetetrahydrofolate,NADPH:dUMP C-methyltransferase, EC 2.1.1.148
   H(+) + (6R)-5,10-methylenetetrahydrofolate + dUMP + NADPH ⇌ dTMP + NADP(+) + (6S)-5,6,7,8-tetrahydrofolate  (intracellular)
   Genes: Theam_0773 or MetaCyc_GI3X_796_MONOMER

2. 5,10-Methylenetetrahydrofolate:dUMP C-methyltransferase, EC 2.1.1.45
   (6R)-5,10-methylenetetrahydrofolate + dUMP ⇌ dTMP + dihydrofolate(2-)  (intracellular)

3. 5,6,7,8-tetrahydrofolate:NADP+ oxidoreductase, EC 1.5.1.3
   H(+) + dihydrofolate(2-) + NADPH ⇌ NADP(+) + (6S)-5,6,7,8-tetrahydrofolate  (intracellular)
   Genes: MetaCyc_GI3X_410_MONOMER

4. 5,10-methylenetetrahydrofolate:NADP+ oxidoreductase, EC 1.5.1.5
   (6R)-5,10-methylenetetrahydrofolate + NADP(+) ⇌ (6R)-5,10-methenyltetrahydrofolate + NADPH  (intracellular)
   Genes: Theam_1261 or MetaCyc_GI3X_1292_MONOMER

5. R04326, EC 2.1.2.2
   H2O + N(1)-(5-phospho-D-ribosyl)glycinamide(1-) + (6R)-5,10-methenyltetrahydrofolate ⇌ 2 H(+) + N(2)-formyl-N(1)-(5-phospho-D-ribosyl)glycinamide(2-) + (6S)-5,6,7,8-tetrahydrofolate  (intracellular)
   Genes: Theam_1211 or Theam_1485

6. 10-Formyltetrahydrofolate:5'-phosphoribosylglycinamide formyltransferase, EC 2.1.2.2
   H(+) + N(2)-formyl-N(1)-(5-phospho-D-ribosyl)glycinamide(2-) + (6S)-5,6,7,8-tetrahydrofolate ⇌ 10-formyltetrahydrofolate(2-) + N(1)-(5-phospho-D-ribosyl)glycinamide(1-)  (intracellular)
   Genes: Theam_1211 or Theam_1485 or Theam_0328 or MetaCyc_GI3X_1526_MONOMER

7. 10-Formyltetrahydrofolate:5'-phosphoribosyl-5-amino-4-imidazolecarboxamide formyltransferase, EC 2.1.2.3
   10-formyltetrahydrofolate(2-) + 5-amino-1-(5-phospho-D-ribosyl)imidazole-4-carboxamide(2-) ⇌ 5-formamido-1-(5-phospho-D-ribosyl)imidazole-4-carboxamide(2-) + (6S)-5,6,7,8-tetrahydrofolate  (intracellular)
   Genes: Theam_0328 or Theam_1211 or Theam_1485 or MetaCyc_GI3X_341_MONOMER

8. 5,10-Methylenetetrahydrofolate:glycine hydroxymethyltransferase, EC 2.1.2.1
   (6R)-5,10-methylenetetrahydrofolate + H2O + glycine ⇌ L-serine + (6S)-5,6,7,8-tetrahydrofolate  (intracellular)
   Genes: Theam_1219 or MetaCyc_GI3X_1250_MONOMER

9. 5-Methyltetrahydrofolate:L-homocysteine S-methyltransferase, EC 2.1.1.13, 2.1.1.14
   L-methionine zwitterion + (6S)-5,6,7,8-tetrahydrofolate ⇌ homocysteine zwitterion + 5-methyltetrahydrofolate(2-)  (intracellular)
   Genes: Theam_0609 or Theam_1561 or MetaCyc_GI3X_628_MONOMER

10. Trimethylsulfonium:tetrahydrofolate N-methyltransferase, EC 2.1.1.19
   H(+) + 5-methyltetrahydrofolate(2-) + dimethyl sulfide ⇌ trimethylsulfonium + (6S)-5,6,7,8-tetrahydrofolate  (intracellular)

11. 10-Formyltetrahydrofolate amidohydrolase, EC 3.5.1.10
   H2O + 10-formyltetrahydrofolate(2-) ⇌ H(+) + formate + (6S)-5,6,7,8-tetrahydrofolate  (intracellular)
   Genes: Theam_0826 or MetaCyc_GI3X_849_MONOMER

12. Formate:tetrahydrofolate ligase (ADP-forming), EC 3.5.4.9, 6.3.4.3
   ATP + formate + (6S)-5,6,7,8-tetrahydrofolate ⇌ 10-formyltetrahydrofolate(2-) + ADP + phosphate  (intracellular)
   Genes: Theam_0328 or Theam_1211 or Theam_1485

13. 5,10-Methenyltetrahydrofolate 5-hydrolase (decyclizing), EC 3.5.4.9, 6.3.4.3
   H2O + (6R)-5,10-methenyltetrahydrofolate ⇌ H(+) + 10-formyltetrahydrofolate(2-)  (intracellular)
   Genes: Theam_1261 or MetaCyc_GI3X_1292_MONOMER

14. 10-Formyltetrahydrofolate:L-methionyl-tRNA N-formyltransferase, EC 2.1.2.9
   (6S)-5,6,7,8-tetrahydrofolate + N-formylmethionyl-tRNA(fMet) ⇌ 10-formyltetrahydrofolate(2-) + Met-tRNA(Met)  (intracellular)
   Genes: Theam_0215

15. 5,10-Methylenetetrahydrofolate:D-alanine 2-hydroxymethyltransferase, EC 2.1.2.7
   D-alanine zwitterion + (6R)-5,10-methylenetetrahydrofolate + H2O ⇌ 2-methylserine zwitterion + (6S)-5,6,7,8-tetrahydrofolate  (intracellular)
   Genes: Theam_1219

16. S-aminomethyldihydrolipoylprotein:(6S)-tetrahydrofolate aminomethyltransferase (ammonia-forming), EC 2.1.2.10
   NH4(+) + dihydrolipoylprotein + (6R)-5,10-methylenetetrahydrofolate ⇌ (6S)-5,6,7,8-tetrahydrofolate + S(8)-aminomethyldihydrolipoylprotein  (intracellular)
   Genes: Theam_1219

17. 5-methyltetrahydrofolate:NAD+ oxidoreductase, EC 1.5.1.20
   H(+) + NADH(2-) + (6R)-5,10-methylenetetrahydrofolate ⇌ 5-methyltetrahydrofolate(2-) + NAD(+)  (intracellular)
   Genes: MetaCyc_GI3X_942_MONOMER

18. 5-methyltetrahydrofolate:ferredoxin oxidoreductase, EC 1.5.7.1
   2 H(+) + 2 reduced ferredoxin + (6R)-5,10-methylenetetrahydrofolate ⇌ 2 oxidized ferredoxin + 5-methyltetrahydrofolate(2-)  (intracellular)
   Genes: MetaCyc_GI3X_942_MONOMER

19. 5,10-methylenetetrahydrofolate:NAD+ oxidoreductase, EC 1.5.1.15, 1.5.1.5
   (6R)-5,10-methylenetetrahydrofolate + NAD(+) ⇌ NADH(2-) + (6R)-5,10-methenyltetrahydrofolate  (intracellular)
   Genes: Theam_1261 or MetaCyc_GI3X_1292_MONOMER

20. 5-Formyltetrahydrofolate cyclo-ligase (ADP-forming), EC 6.3.3.2
   H(+) + ATP + 5-Formyltetrahydrofolate ⇌ H(+) + (6R)-5,10-methenyltetrahydrofolate + ADP + phosphate  (intracellular)
   Genes: Theam_1206